Ubiquinone and other terpenoid-quinone biosynthesis in Bacteroides fragilis 638R
Subsystem of AGORA 1.03 Bacteroides fragilis 638R, a genome-scale metabolic model of Bacteroides fragilis 638R. It holds 19 reactions and 7 genes.

1. S-adenosylmethione:2-demthylmenaquinone methyltransferase (menaquinone 8)
   2-Demethylmenaquinone 8 + S-Adenosyl-L-methionine ⇌ S-Adenosyl-L-homocysteine + proton + Menaquinone 8  (cytosol)

2. 2-heptaprenyl-1,4-naphthoquinone methyltransferase (EC 2.1.1.163)
   S-Adenosyl-L-methionine + Demethylphylloquinone ⇌ S-Adenosyl-L-homocysteine + proton + phylloquinone  (cytosol)
   Genes: 862962.26.peg.917

3. Chorismate pyruvate lyase, EC 4.1.3.40
   chorismate → 4-hydroxybenzoate + pyruvate  (cytosol)

4. Hydroxybenzoate octaprenyltransferase, EC 2.5.1.39
   4-hydroxybenzoate + all-trans-Octaprenyl diphosphate → 3-Octaprenyl-4-hydroxybenzoate + Diphosphate  (cytosol)

5. Octaprenyl-hydroxybenzoate decarboxylase, EC 4.1.1.98
   3-Octaprenyl-4-hydroxybenzoate + proton → 2-Octaprenylphenol + carbon dioxide  (cytosol)

6. 2-Octaprenylphenol hydroxylase (anaerobic)
   2-Octaprenylphenol + 2 ATP + 3 Water + Nicotinamide adenine dinucleotide → 2-Octaprenyl-6-hydroxyphenol + 2 ADP + 3 proton + Nicotinamide adenine dinucleotide - reduced + 2 hydrogenphosphate  (cytosol)

7. 2-octaprenyl-6-hydroxyphenol methylase, EC 2.1.1.222
   2-Octaprenyl-6-hydroxyphenol + S-Adenosyl-L-methionine → 2-Octaprenyl-6-methoxyphenol + S-Adenosyl-L-homocysteine + proton  (cytosol)

8. 2-octaprenyl-6-methoxyphenol hydroxylase (anaerobic)
   2-Octaprenyl-6-methoxyphenol + 2 ATP + 3 Water + Nicotinamide adenine dinucleotide → 2-Octaprenyl-6-methoxy-1,4-benzoquinol + 2 ADP + 3 proton + Nicotinamide adenine dinucleotide - reduced + 2 hydrogenphosphate  (cytosol)

9. 2-Octaprenyl-6-methoxy-benzoquinol methylase, EC 2.1.1.201
   2-Octaprenyl-6-methoxy-1,4-benzoquinol + S-Adenosyl-L-methionine → 2-Octaprenyl-3-methyl-6-methoxy- 1,4-benzoquinol + S-Adenosyl-L-homocysteine + proton  (cytosol)

10. 2-Octaprenyl-3-methyl-6-methoxy-1,4-benzoquinol hydroxylase (anaerobic)
   2-Octaprenyl-3-methyl-6-methoxy- 1,4-benzoquinol + 2 ATP + 3 Water + Nicotinamide adenine dinucleotide → 2-Octaprenyl-3-methyl-5-hydroxy-6-methoxy-1,4-benzoquinol + 2 ADP + 3 proton + Nicotinamide adenine dinucleotide - reduced + 2 hydrogenphosphate  (cytosol)

11. 3-Dimethylubiquinonol 3-methyltransferase, EC 2.1.1.64
   2-Octaprenyl-3-methyl-5-hydroxy-6-methoxy-1,4-benzoquinol + S-Adenosyl-L-methionine → S-Adenosyl-L-homocysteine + proton + Ubiquinol-8  (cytosol)

12. isochorismate synthase, EC 5.4.4.2
   chorismate ⇌ Isochorismate  (cytosol)
   Genes: 862962.26.peg.1330 or 862962.26.peg.1330

13. 2-succinyl-5-enolpyruvyl-6-hydroxy-3-cyclohexene-1-carboxylic-acid synthase
   2-Oxoglutarate + proton + Isochorismate → 2-Succinyl-5-enolpyruvyl-6-hydroxy-3-cyclohexene-1-carboxylate + carbon dioxide  (cytosol)
   Genes: 862962.26.peg.1331

14. 2-succinyl-6-hydroxy-2,4-cyclohexadiene-1-carboxylate synthase, EC 4.2.99.20
   2-Succinyl-5-enolpyruvyl-6-hydroxy-3-cyclohexene-1-carboxylate → 2-Succinyl-6-hydroxy-2,4-cyclohexadiene-1-carboxylate + pyruvate  (cytosol)

15. O-succinylbenzoate-CoA synthase, EC 4.2.1.113
   2-Succinyl-6-hydroxy-2,4-cyclohexadiene-1-carboxylate → Water + o-Succinylbenzoate  (cytosol)
   Genes: 862962.26.peg.1334

16. o-succinylbenzoate-CoA ligase, EC 6.2.1.26
   ATP + Coenzyme A + o-Succinylbenzoate → AMP + Diphosphate + O-Succinylbenzoyl-CoA  (cytosol)
   Genes: 862962.26.peg.1335

17. naphthoate synthase, EC 4.1.3.36
   O-Succinylbenzoyl-CoA → Coenzyme A + 1,4-Dihydroxy-2-naphthoate  (cytosol)
   Genes: 862962.26.peg.1333

18. 1,4-dihydroxy-2-naphthoate octaprenyltransferase (EC 2.5.1.74)
   1,4-Dihydroxy-2-naphthoate + Phytyl diphosphate ⇌ carbon dioxide + Demethylphylloquinone + proton + Diphosphate  (cytosol)
   Genes: 862962.26.peg.3668

19. 1,4-dihydroxy-2-naphthoate octaprenyltransferase, EC 2.5.1.74
   1,4-Dihydroxy-2-naphthoate + proton + all-trans-Octaprenyl diphosphate → 2-Demethylmenaquinol 8 + carbon dioxide + Diphosphate  (cytosol)
   Genes: 862962.26.peg.3668